A KEGG organism pathway
Organism: Erythrobacter sp. SDW2 (Prokaryotes > Bacteria > Alphaproteobacteria > Erythrobacter)
Derived from the reference map by orthology, which does not show that the pathway is active here.
Only part of this genome's gene assignments is listed here.

[Reaction sequence 1]
Step 1: L-Serine <=> O-Acetyl-L-serine. L-Serine + Acetyl-CoA <=> O-Acetyl-L-serine + CoA (R00586, EC 2.3.1.30). Catalysed by serine O-acetyltransferase: LY632_05950.
Step 2: O-Acetyl-L-serine + Hydrogen sulfide => L-Cysteine. O-Acetyl-L-serine + Hydrogen sulfide <=> L-Cysteine + Acetate (R00897, EC 2.5.1.47). Catalysed by cysteine synthase: cysK (LY632_08840).

[Reaction sequence 2 (genes listed for only part of it)]
Step 1: L-Methionine => S-Adenosyl-L-methionine. Orthophosphate + Diphosphate + S-Adenosyl-L-methionine <=> ATP + L-Methionine + H2O (R00177, EC 2.5.1.6). Catalysed by S-adenosylmethionine synthetase: metK (LY632_01380).
Step 2: S-Adenosyl-L-methionine => S-Adenosyl-L-homocysteine. Reaction R04858.
Step 3: S-Adenosyl-L-homocysteine => L-Homocysteine. S-Adenosyl-L-homocysteine + H2O <=> Adenosine + L-Homocysteine (R00192, EC 3.13.2.1). Catalysed by adenosylhomocysteinase: ahcY (LY632_09740).
Step 4: L-Serine + L-Homocysteine => L-Cystathionine. Reaction R01290.

[Further reactions]
5'-Methylthioadenosine => S-Methyl-5-thio-D-ribose 1-phosphate. 5'-Methylthioadenosine + Orthophosphate <=> Adenine + S-Methyl-5-thio-D-ribose 1-phosphate (R01402, EC 2.4.2.28). Catalysed by 5'-methylthioadenosine phosphorylase: mtnP (LY632_12760); purine-nucleoside/S-methyl-5'-thioadenosine phosphorylase / adenosine deaminase: pgeF (LY632_03230).
4-Methylthio-2-oxobutanoic acid => L-Methionine. 4-Methylthio-2-oxobutanoic acid + L-Glutamate <=> L-Methionine + 2-Oxoglutarate (R07396, EC 2.6.1.57). Catalysed by aromatic-amino-acid transaminase: LY632_13715.
L-Cystathionine => L-Homocysteine. L-Cystathionine + H2O <=> L-Homocysteine + Ammonia + Pyruvate (R01286, EC 4.4.1.13). Catalysed by cysteine-S-conjugate beta-lyase: metC (LY632_12335).
O-Succinyl-L-homoserine => L-Homocysteine. O-Succinyl-L-homoserine + Hydrogen sulfide <=> L-Homocysteine + Succinate (R01288, EC 2.5.1.-). Catalysed by O-succinylhomoserine sulfhydrylase: LY632_06510.
L-Cysteine <=> Pyruvate. L-Cysteine + H2O <=> Hydrogen sulfide + Pyruvate + Ammonia (R00782, EC 4.4.1.13). Catalysed by cysteine-S-conjugate beta-lyase: metC.
L-Cystine => Thiocysteine. L-Cystine + H2O <=> Pyruvate + Ammonia + Thiocysteine (R02408, EC 4.4.1.13). Catalysed by cysteine-S-conjugate beta-lyase: metC.
3-Phosphonooxypyruvate <=> 3-Phospho-D-glycerate. 3-Phospho-D-glycerate + NAD+ <=> 3-Phosphonooxypyruvate + NADH + H+ (R01513, EC 1.1.1.95). Catalysed by D-3-phosphoglycerate dehydrogenase / 2-oxoglutarate reductase: serA (LY632_12225).
O-Phospho-L-serine => L-Cysteine. O-Phospho-L-serine + Hydrogen sulfide <=> L-Cysteine + Orthophosphate (R07274, EC 2.5.1.47). Catalysed by cysteine synthase: cysK.
(2R)-3-Sulfolactate <=> 3-Sulfopyruvate. (2R)-3-Sulfolactate + NAD+ <=> 3-Sulfopyruvate + NADH + H+ (R07136, EC 1.1.1.37). Catalysed by malate dehydrogenase: mdh (LY632_06845).

The pathway described above: Cysteine and methionine metabolism - Erythrobacter sp. SDW2
KEGG pathway erys00270
Class: Metabolism > Amino acid metabolism

[Modules complete in this genome]
Cysteine biosynthesis, serine => cysteine (M00021)
